AGORA2 Salmonella enterica subsp enterica serovar Enteritidis str 648901 39 2: ROS detoxification
Organism: Salmonella enterica subsp enterica serovar Enteritidis str 648901 39 2
3 reactions and 10 genes.

- 2 H+ + 2 superoxide → Hydrogen peroxide + O2 in the cytosol. Superoxide Dismutase (EC 1.15.1.1), encoded by SEEE1616_RS43640 or (SEEE1616_RS26980 or WP_000007299.1) or (SEEE1616_RS27015 or SEEE1616_RS34745).
- Hydrogen peroxide + Reduced thioredoxin → 2 H2O + Oxidized thioredoxin in the cytosol. hydrogen peroxide reductase (thioredoxin) (EC 1.11.1.7), encoded by SEEE1616_RS34585.
- 2 Hydrogen peroxide → 2 H2O + O2 in the cytosol. Hydrogen-Peroxide:Hydrogen-Peroxide Oxidoreductase Ec:1.11.1.6, encoded by (WP_000488349.1 or SEEE1616_RS27270 or SEEE1616_RS34290 or WP_000019109.1) or (WP_000488349.1 or SEEE1616_RS27270 or SEEE1616_RS34290 or WP_000019109.1).